One subsystem of Path2Models BMID000000140546, a genome-scale metabolic model of Desulfobacca acetoxidans (strain ATCC 700848 / DSM 11109 / ASRB2): 24 reactions and 52 genes.
The model assigns no subsystems; reactions are grouped by the KEGG pathway of their KEGG reaction, so a group may be only a fragment of its pathway. Arrows are two-way because the pipeline did not curate directions.

reaction | equation | compartment | EC | gene rule | PMID
5-phosphoribosylamine:diphosphate phospho-alpha-D-ribosyltransferase (glutamate-amidating) | H2O + L-glutamine zwitterion + 5-phosphoribosyl diphosphate ⇌ diphosphate(3-) + 5-phosphonato-D-ribosylaminium(1-) + L-glutamate | intracellular | 2.4.2.14 | Desac_0519 or MetaCyc_GHK9_526_MONOMER or MetaCyc_GHK9_2185_MONOMER | -
hydrogen-carbonate:L-glutamine amido-ligase (ADP-forming, carbamate-phosphorylating) | H2O + 2 ATP + L-glutamine zwitterion + bicarbonate ⇌ 2 H(+) + carbamoyl phosphate(2-) + 2 ADP + L-glutamate + phosphate | intracellular | 6.3.5.5 | Desac_1041 or Desac_1050 or Desac_2147 or MetaCyc_GHK9_1057_MONOMER | -
carbamoyl-phosphate:L-aspartate carbamoyltransferase | H(+) + N-carbamoyl-L-aspartate(2-) + phosphate ⇌ carbamoyl phosphate(2-) + L-aspartate(1-) | intracellular | 2.1.3.2 | Desac_0009 or MetaCyc_GHK9_9_MONOMER | -
IMP:L-aspartate ligase (GDP-forming) | H(+) + IMP(2-) + L-aspartate(1-) + GTP ⇌ 2 H(+) + GDP(2-) + N(6)-(1,2-dicarboxylatoethyl)-AMP(4-) + phosphate | intracellular | 6.3.4.4 | Desac_0181 or MetaCyc_GHK9_183_MONOMER | -
N6-(1,2-dicarboxyethyl)AMP AMP-lyase (fumarate-forming) | AMP + fumarate(2-) ⇌ N(6)-(1,2-dicarboxylatoethyl)-AMP(4-) | intracellular | 4.3.2.2 | Desac_2140 or MetaCyc_GHK9_2177_MONOMER | -
L-aspartate:L-glutamine amido-ligase (AMP-forming) | H2O + ATP + L-glutamine zwitterion + L-aspartate(1-) ⇌ H(+) + diphosphate(3-) + AMP + L-asparagine zwitterion + L-glutamate | intracellular | 6.3.5.4 | Desac_0932 or Desac_1335 or Desac_1664 or Desac_2664 or Desac_0151 or MetaCyc_GHK9_947_MONOMER or MetaCyc_GHK9_1357_MONOMER or MetaCyc_GHK9_1693_MONOMER or MetaCyc_GHK9_2708_MONOMER | -
L-aspartate:ammonia ligase (AMP-forming) | H(+) + diphosphate(3-) + AMP + L-asparagine zwitterion ⇌ NH4(+) + ATP + L-aspartate(1-) | intracellular | 6.3.1.1, 6.3.5.4 | Desac_0932 or Desac_1335 or Desac_1664 or Desac_2664 or MetaCyc_GHK9_947_MONOMER or MetaCyc_GHK9_1357_MONOMER or MetaCyc_GHK9_1693_MONOMER or MetaCyc_GHK9_2708_MONOMER | -
L-Aspartic acid:oxygen oxidoreductase (deaminating) | H2O + dioxygen + L-aspartate(1-) ⇌ NH4(+) + hydrogen peroxide + oxaloacetate | intracellular | 1.4.3.15, 1.4.3.16, 1.4.3.2 | Desac_1581 | -
L-glutamate:NAD+ oxidoreductase (deaminating) | H2O + NAD(+) + L-glutamate ⇌ H(+) + NADH(2-) + NH4(+) + 2-oxoglutarate | intracellular | 1.4.1.2, 1.4.1.3, 1.4.1.4 | Desac_1897 or Desac_2438 or Desac_0151 or Desac_0380 or Desac_2427 | -
L-Aspartate:2-oxoglutarate aminotransferase | oxaloacetate + L-glutamate ⇌ 2-oxoglutarate + L-aspartate(1-) | intracellular | 2.6.1.1 | Desac_0380 or Desac_2427 or MetaCyc_GHK9_383_MONOMER or MetaCyc_GHK9_2220_MONOMER or MetaCyc_GHK9_2469_MONOMER | -
L-Glutamate:NADP+ oxidoreductase (transaminating) | H(+) + 2-oxoglutarate + L-glutamine zwitterion + NADPH ⇌ NADP(+) + 2 L-glutamate | intracellular | 1.4.1.13 | Desac_0151 or Desac_0380 or Desac_1897 or Desac_2427 or Desac_2438 or Desac_0932 or Desac_1335 or Desac_1664 or Desac_2664 or MetaCyc_GHK9_153_MONOMER or MetaCyc_GHK9_680_MONOMER or MetaCyc_GHK9_835_MONOMER or MetaCyc_GHK9_1052_MONOMER | -
L-glutamate:NAD+ oxidoreductase (transaminating) | H(+) + NADH(2-) + 2-oxoglutarate + L-glutamine zwitterion ⇌ NAD(+) + 2 L-glutamate | intracellular | 1.4.1.14 | Desac_0151 or Desac_0380 or Desac_1897 or Desac_2427 or Desac_2438 or Desac_0932 or Desac_1335 or Desac_1664 or Desac_2664 | -
L-Glutamate:NADP+ oxidoreductase (deaminating) | H2O + NADP(+) + L-glutamate ⇌ H(+) + NH4(+) + 2-oxoglutarate + NADPH | intracellular | 1.4.1.13, 1.4.1.2, 1.4.1.3, 1.4.1.4 | Desac_1897 or Desac_2438 or Desac_0151 or Desac_0380 or Desac_2427 or MetaCyc_GHK9_153_MONOMER or MetaCyc_GHK9_680_MONOMER or MetaCyc_GHK9_835_MONOMER or MetaCyc_GHK9_1052_MONOMER or MetaCyc_GHK9_1930_MONOMER or MetaCyc_GHK9_2480_MONOMER | -
L-Alanine:2-oxoglutarate aminotransferase | pyruvate + L-glutamate ⇌ 2-oxoglutarate + L-alanine zwitterion | intracellular | 2.6.1.2 | Desac_0380 or Desac_2427 | -
L-Glutamate:ammonia ligase (ADP-forming) | H(+) + L-glutamine zwitterion + ADP + phosphate ⇌ NH4(+) + ATP + L-glutamate | intracellular | 6.3.1.2 | Desac_1040 or MetaCyc_GHK9_1056_MONOMER | -
L-glutamine:D-fructose-6-phosphate isomerase (deaminating) | L-glutamine zwitterion + beta-D-fructofuranose 6-phosphate(2-) ⇌ 2-ammonio-2-deoxy-D-glucopyranose 6-phosphate(1-) + L-glutamate | intracellular | 2.6.1.16 | Desac_2462 or Desac_1760 or MetaCyc_GHK9_2504_MONOMER | -
L-Glutamine amidohydrolase | H2O + L-glutamine zwitterion ⇌ NH4(+) + L-glutamate | intracellular | 1.4.1.13, 1.4.7.1, 3.5.1.2, 3.5.1.38, 4.3.3.6, 6.3.5.4, 6.3.5.5 | Desac_1040 or MetaCyc_GHK9_1053_MONOMER or MetaCyc_GHK9_1952_MONOMER or MetaCyc_GHK9_153_MONOMER or MetaCyc_GHK9_680_MONOMER or MetaCyc_GHK9_835_MONOMER or MetaCyc_GHK9_947_MONOMER or MetaCyc_GHK9_1052_MONOMER or MetaCyc_GHK9_1057_MONOMER or MetaCyc_GHK9_1357_MONOMER or MetaCyc_GHK9_1693_MONOMER or MetaCyc_GHK9_2708_MONOMER | -
L-Asparagine amidohydrolase | NH4(+) + L-aspartate(1-) ⇌ L-asparagine zwitterion + H2O | intracellular | 3.5.1.1, 3.5.1.38, 3.5.5.4 | Desac_0932 or Desac_1335 or Desac_1664 or Desac_2664 or MetaCyc_GHK9_1992_MONOMER | -
Carbon-dioxide:ammonia ligase (ADP-forming,carbamate-phosphorylating) | 3 H(+) + carbamoyl phosphate(2-) + 2 ADP + phosphate ⇌ CO(2) + NH4(+) + H2O + 2 ATP | intracellular | 6.3.4.16 | MetaCyc_GHK9_1066_MONOMER or MetaCyc_GHK9_2184_MONOMER | -
Succinate-semialdehyde:NAD+ oxidoreductase | 2 H(+) + NADH(2-) + succinate(2-) ⇌ 4-oxobutanoate + H2O + NAD(+) | intracellular | 1.2.1.16, 1.2.1.24 | Desac_2500 | -
Succinate-semialdehyde:NADP+ oxidoreductase | 2 H(+) + succinate(2-) + NADPH ⇌ 4-oxobutanoate + H2O + NADP(+) | intracellular | 1.2.1.16, 1.2.1.79 | Desac_2500 | -
L-Citrulline:L-aspartate ligase (AMP-forming) | H(+) + diphosphate(3-) + AMP + (N(omega)-L-arginino)succinate(1-) ⇌ L-citrulline zwitterion + ATP + L-aspartate(1-) | intracellular | 6.3.4.5 | Desac_2482 or MetaCyc_GHK9_2524_MONOMER | -
N-Acetyl-L-aspartate amidohydrolase | H2O + N-acetyl-L-aspartate(2-) ⇌ acetate + L-aspartate(1-) | intracellular | 3.5.1.15 | MetaCyc_GHK9_1091_MONOMER | -
2-(Nomega-L-arginino)succinate arginine-lyase (fumarate-forming) | L-argininium(1+) + fumarate(2-) ⇌ (N(omega)-L-arginino)succinate(1-) | intracellular | 4.3.2.1 | Desac_2485 or MetaCyc_GHK9_2527_MONOMER | -

Genes: Desac_0519, MetaCyc_GHK9_526_MONOMER, MetaCyc_GHK9_2185_MONOMER, Desac_2140, MetaCyc_GHK9_2177_MONOMER, Desac_0181, MetaCyc_GHK9_183_MONOMER, Desac_1041, Desac_1050, Desac_2147, MetaCyc_GHK9_1057_MONOMER, Desac_0009, MetaCyc_GHK9_9_MONOMER, Desac_0932, Desac_1335, Desac_1664, Desac_2664, Desac_0151, MetaCyc_GHK9_947_MONOMER, MetaCyc_GHK9_1357_MONOMER, MetaCyc_GHK9_1693_MONOMER, MetaCyc_GHK9_2708_MONOMER, Desac_1581, Desac_0380, Desac_2427, MetaCyc_GHK9_383_MONOMER, MetaCyc_GHK9_2220_MONOMER, MetaCyc_GHK9_2469_MONOMER, Desac_2482, MetaCyc_GHK9_2524_MONOMER, Desac_2485, MetaCyc_GHK9_2527_MONOMER, Desac_2500, Desac_1897, Desac_2438, MetaCyc_GHK9_153_MONOMER, MetaCyc_GHK9_680_MONOMER, MetaCyc_GHK9_835_MONOMER, MetaCyc_GHK9_1052_MONOMER, MetaCyc_GHK9_1930_MONOMER, MetaCyc_GHK9_2480_MONOMER, Desac_1040, MetaCyc_GHK9_1056_MONOMER, Desac_2462, Desac_1760, MetaCyc_GHK9_2504_MONOMER, MetaCyc_GHK9_1053_MONOMER, MetaCyc_GHK9_1952_MONOMER, MetaCyc_GHK9_1992_MONOMER, MetaCyc_GHK9_1091_MONOMER, MetaCyc_GHK9_1066_MONOMER, MetaCyc_GHK9_2184_MONOMER

Subsystem: Alanine, aspartate and glutamate metabolism